# Cardiolipin Biosynthesis CL(12:0/15:0/a-21:0/i-22:0) (SMP0190500, PW192192)

Organism: Homo sapiens
Category: Metabolite Pathway / Metabolic

## Summary
Cardiolipin (CL) is an important component of the inner mitochondrial membrane where it constitutes about 20% of the total lipid composition. It is essential for the optimal function of numerous enzymes that are involved in mitochondrial energy metabolism (Wikipedia). Cardiolipin biosynthesis occurs mainly in the mitochondria, but there also exists an alternative synthesis route for CDP-diacylglycerol that takes place in the endoplasmic reticulum. This second route may supplement this pathway. All membrane-localized enzymes are coloured dark green in the image. First, dihydroxyacetone phosphate (or glycerone phosphate) from glycolysis is used by the cytosolic enzyme glycerol-3-phosphate dehydrogenase [NAD(+)] to synthesize sn-glycerol 3-phosphate. Second, the mitochondrial outer membrane enzyme glycerol-3-phosphate acyltransferase esterifies an acyl-group to the sn-1 position of sn-glycerol 3-phosphate to form 1-acyl-sn-glycerol 3-phosphate (lysophosphatidic acid or LPA). Third, the enzyme 1-acyl-sn-glycerol-3-phosphate acyltransferase converts LPA into phosphatidic acid (PA or 1,2-diacyl-sn-glycerol 3-phosphate) by esterifying an acyl-group to the sn-2 position of the glycerol backbone. PA is then transferred to the inner mitochondrial membrane to continue cardiolipin synthesis. Fourth, magnesium-dependent phosphatidate cytidylyltransferase catalyzes the conversion of PA into CDP-diacylglycerol. Fifth, CDP-diacylglycerol--glycerol-3-phosphate 3-phosphatidyltransferase synthesizes phosphatidylglycerophosphate (PGP). Sixth, phosphatidylglycerophosphatase and protein-tyrosine phosphatase dephosphorylates PGP to form phosphatidylglycerol (PG). Last, cardiolipin synthase catalyzes the synthesis of cardiolipin by transferring a phosphatidyl group from a second CDP-diacylglycerol to PG. It requires a divalent metal cation cofactor.

## Reactions among these elements
1. Dihydroxyacetone phosphate + NADH => Glycerol 3-phosphate + NAD; catalyst: Glycerol-3-phosphate dehydrogenase [NAD(+)], cytoplasmic (GPD1)
2. Lauroyl-CoA + Glycerol 3-phosphate => Coenzyme A + LysoPA(12:0/0:0); catalyst: Glycerol-3-phosphate acyltransferase (GPAM), glycerol-3-phosphate acyltransferase

## Proteins
Glycerol-3-phosphate dehydrogenase [NAD(+)], cytoplasmic (GPD1, P21695); 1-Acyl-sn-glycerol-3-phosphate acyltransferase epsilon (AGPAT5, Q9NUQ2); Phosphatidate cytidylyltransferase 2 (CDS2, O95674); CDP-diacylglycerol--glycerol-3-phosphate 3-phosphatidyltransferase, mitochondrial (PGS1, Q32NB8); Phosphatidylglycerophosphatase and protein-tyrosine phosphatase 1 (PTPMT1, Q8WUK0); Cardiolipin synthase (CRLS1, Q9UJA2); Glycerol-3-phosphate acyltransferase

## Genes in the diagram
GPAM

## Metabolites
CDP-DG(12:0/15:0); CDP-DG(a-21:0/i-22:0); Coenzyme A; Cytidine monophosphate; Cytidine triphosphate; Dihydroxyacetone phosphate; Glycerol 3-phosphate; Hydrogen Ion; Lauroyl-CoA; LysoPA(12:0/0:0); NAD; NADH; PA(12:0/15:0); Pentadecanoyl-CoA; PG(16:0/16:0); PGP(12:0/15:0); Phosphate; Pyrophosphate; Water

## References
PMID 16678169, PMID 21173190, PMID 22409430, PMID 18238778, PMID 16460752, PMID 24549054, PMID 7772607, PMID 14702039, PMID 17974005